2702.519 (emmamglass/bacterialvaginosis_interactions): Folate biosynthesis
Organism: Gardnerella vaginalis
8 reactions and 4 genes.
The model file names no subsystems; reactions are grouped by the subsystem or pathway that their identifiers have in BiGG, VMH, KEGG or MetaCyc, so a group may be only a fragment of its pathway.
Gene identifiers with a prefix, such as gvh:HMPREF9231_1112, appear to be sequence matches in KEGG and can belong to other species.

- Dihydroneopterin ⇌ Glycolaldehyde + 6-hydroxymethyl dihydropterin in the cytosol. Dihydroneopterin Aldolase (EC 4.1.2.25), encoded by gvh:HMPREF9231_1112.
- 6-hydroxymethyl dihydropterin + ATP ⇌ 2-Amino-4-hydroxy-6-hydroxymethyl-7-8-dihydropteridinediphosphate + AMP + 2 H+ in the cytosol. 2-amino-4-hydroxy-6-hydroxymethyldihydropteridine diphosphokinase (EC 2.7.6.3), encoded by gvh:HMPREF9231_1112.
- Chorismate + L-Glutamine ⇌ ADC + L-Glutamate in the cytosol. Aminodeoxychorismate Synthase (EC 2.6.1.85), encoded by rha:RHA1_ro06665.
- Dihydropteroate + ATP + L-Glutamate → ADP + Phosphate + H+ + Dihydrofolate in the cytosol. 7,8-dihydrofolate synthetase (EC 6.3.2.12, 6.3.2.17), encoded by gvg:HMPREF0421_21186.
- H2O + GTP → Formamidopyrimidine nucleoside triphosphate + H+ in the cytosol. Gtp 8,9-Hydrolase (EC 3.5.4.16), encoded by ful:C4N20_06915.
- H2O + Formamidopyrimidine nucleoside triphosphate ⇌ 2,5-Diaminopyrimidine nucleoside triphosphate + Formate + H+ in the cytosol. Formamidopyrimidine Nucleoside Triphosphate Amidohydrolase (EC 3.5.4.16), encoded by ful:C4N20_06915.
- 2,5-Diaminopyrimidine nucleoside triphosphate ⇌ 2,5-Diamino-6-(5'-triphosphoryl-3',4'-trihydroxy-2'-oxopentyl)- amino-4-oxopyrimidine in the cytosol. 2,5-Diaminopyrimidine Nucleoside Triphosphate Mutase (EC 3.5.4.16), encoded by ful:C4N20_06915.
- 2,5-Diamino-6-(5'-triphosphoryl-3',4'-trihydroxy-2'-oxopentyl)- amino-4-oxopyrimidine → 7,8-Dihydroneopterin 3'-triphosphate + H2O in the cytosol. 2-Amino-4-Hydroxy-6-(Erythro-1,2,3-Trihydroxypropyl) Dihydropteridine Triphosphate Hydrolase (EC 3.5.4.16), encoded by ful:C4N20_06915.

Genes: gvh:HMPREF9231_1112, rha:RHA1_ro06665, ful:C4N20_06915, gvg:HMPREF0421_21186